MAG1 (Sahak212/metabolic_models): pyruvate fermentation to butanoate
Organism: an organism or community that the file does not name
3 reactions and 7 genes.

1. Acetyl-CoA:acetyl-CoA C-acetyltransferase, EC 2.3.1.16, 2.3.1.9
   2 Acetyl-CoA ⇌ CoA + Acetoacetyl-CoA  (cytosol)
   Genes: gnl_Prokka_MAG1_2_891687_890530

2. butanoyl-CoA:acetyl-CoA C-butanoyltransferase, EC 2.3.1.16
   Acetyl-CoA + Butyryl-CoA ⇌ CoA + 3-Oxohexanoyl-CoA  (cytosol)
   Genes: gnl_Prokka_MAG1_2_891687_890530

3. pyruvate ferredoxin oxidoreductase, EC 1.2.7.1
   H+ + CO2 + Acetyl-CoA + 2 Reducedferredoxin ⇌ Pyruvate + CoA + 2 Oxidizedferredoxin  (cytosol)
   Genes: (gnl_Prokka_MAG1_2_1409650_1408541 or gnl_Prokka_MAG1_2_2387654_2388802) and (gnl_Prokka_MAG1_2_2388152_2389720 or gnl_Prokka_MAG1_2_1409973_1409647) and gnl_Prokka_MAG1_2_1408545_1408021 and gnl_Prokka_MAG1_2_596590_597669